Ubiquinone and other terpenoid-quinone biosynthesis - Pseudomonas sp. KUIN-1
KEGG pathway psku00130
Organism: Pseudomonas sp. KUIN-1 (Prokaryotes > Bacteria > other Gammaproteobacteria > Pseudomonas)
Genes are placed on KEGG's reference pathway by orthology. The organism may not use every step.
Class: Metabolism > Metabolism of cofactors and vitamins

Ubiquinone biosynthesis, prokaryotes, chorismate (+ polyprenyl-PP) => ubiquinol (module M00117, complete in this genome)
1. Chorismate <=> 4-Hydroxybenzoate. 4-Hydroxybenzoate + Pyruvate <=> Chorismate (R01302, EC 4.1.3.40). Catalysed by chorismate lyase: ubiC (KUIN1_50950).
2. 4-Hydroxybenzoate + all-trans-Polyprenyl diphosphate => 4-Hydroxy-3-polyprenylbenzoate. all-trans-Polyprenyl diphosphate + 4-Hydroxybenzoate <=> 4-Hydroxy-3-polyprenylbenzoate + Diphosphate (R05000, EC 2.5.1.39). Catalysed by 4-hydroxybenzoate polyprenyltransferase: ubiA (KUIN1_50960).
3. 4-Hydroxy-3-polyprenylbenzoate => 2-Polyprenylphenol. 2-Polyprenylphenol + CO2 <=> 4-Hydroxy-3-polyprenylbenzoate (R04985, EC 4.1.1.98). Catalysed by 4-hydroxy-3-polyprenylbenzoate decarboxylase: ubiD (KUIN1_03050); flavin prenyltransferase: ubiX (KUIN1_06450).
4. 2-Polyprenylphenol => 2-Polyprenyl-6-hydroxyphenol. 2-Polyprenylphenol + NADPH + H+ + Oxygen <=> 2-Polyprenyl-6-hydroxyphenol + NADP+ + H2O (R08768, EC 1.14.13.240). Catalysed by 2-polyprenylphenol 6-hydroxylase: KUIN1_03250.
5. 2-Polyprenyl-6-hydroxyphenol => 2-Polyprenyl-6-methoxyphenol. 2-Polyprenyl-6-hydroxyphenol + S-Adenosyl-L-methionine <=> 2-Polyprenyl-6-methoxyphenol + S-Adenosyl-L-homocysteine (R08769, EC 2.1.1.222). Catalysed by 2-polyprenyl-6-hydroxyphenyl methylase / 3-demethylubiquinone-9 3-methyltransferase: ubiG (KUIN1_36140).
6. 2-Polyprenyl-6-methoxyphenol => 2-Methoxy-6-all-trans-polyprenyl-1,4-benzoquinol. 2-Polyprenyl-6-methoxyphenol + Oxygen <=> 2-Methoxy-6-all-trans-polyprenyl-1,4-benzoquinol + H2O (R12658, EC 1.14.13.-). Catalysed by 2-octaprenyl-6-methoxyphenol hydroxylase: KUIN1_03240.
7. 2-Methoxy-6-all-trans-polyprenyl-1,4-benzoquinol => 5-Methoxy-2-methyl-3-(all-trans-polyprenyl)benzene-1,4-diol. S-Adenosyl-L-methionine + 2-Methoxy-6-all-trans-polyprenyl-1,4-benzoquinol <=> S-Adenosyl-L-homocysteine + 5-Methoxy-2-methyl-3-(all-trans-polyprenyl)benzene-1,4-diol (R09737, EC 2.1.1.201). Catalysed by demethylmenaquinone methyltransferase / 2-methoxy-6-polyprenyl-1,4-benzoquinol methylase: ubiE (KUIN1_03980).
8. 5-Methoxy-2-methyl-3-(all-trans-polyprenyl)benzene-1,4-diol => 3-Demethylubiquinol. 5-Methoxy-2-methyl-3-(all-trans-polyprenyl)benzene-1,4-diol + Reduced acceptor + Oxygen <=> 3-Demethylubiquinol + Acceptor + H2O (R12067, EC 1.14.99.60). Catalysed by 3-demethoxyubiquinol 3-hydroxylase: coq7 (KUIN1_45760).
9. 3-Demethylubiquinol => Ubiquinol. S-Adenosyl-L-methionine + 3-Demethylubiquinol <=> S-Adenosyl-L-homocysteine + Ubiquinol (R12657, EC 2.1.1.64). Catalysed by 2-polyprenyl-6-hydroxyphenyl methylase / 3-demethylubiquinone-9 3-methyltransferase: ubiG.

Further reactions
- 1,4-Dihydroxy-2-naphthoyl-CoA => 1,4-Dihydroxy-2-naphthoate. 1,4-Dihydroxy-2-naphthoyl-CoA + H2O <=> 1,4-Dihydroxy-2-naphthoate + CoA (R07262, EC 3.1.2.28). Catalysed by 1,4-dihydroxy-2-naphthoyl-CoA hydrolase: KUIN1_20100.
- Demethylmenaquinol => Menaquinol. Demethylmenaquinol + S-Adenosyl-L-methionine <=> Menaquinol + S-Adenosyl-L-homocysteine (R09736, EC 2.1.1.163). Catalysed by demethylmenaquinone methyltransferase / 2-methoxy-6-polyprenyl-1,4-benzoquinol methylase: ubiE.
- Phylloquinone => Phylloquinol. Phylloquinone + NADH + H+ <=> Phylloquinol + NAD+ (R03816, EC 1.6.5.2). Catalysed by NAD(P)H dehydrogenase (quinone): KUIN1_36260, KUIN1_37630, KUIN1_01150; NAD(P)H dehydrogenase (quinone): KUIN1_36670; NAD(P)H dehydrogenase (quinone): KUIN1_23060.
- Links 2-Polyprenyl-3-methyl-6-methoxy-1,4-benzoquinone and 2-Polyprenyl-3-methyl-5-hydroxy-6-methoxy-1,4-benzoquinone. 2-Polyprenyl-3-methyl-6-methoxy-1,4-benzoquinone + Reduced acceptor + Oxygen <=> 2-Polyprenyl-3-methyl-5-hydroxy-6-methoxy-1,4-benzoquinone + Acceptor + H2O (R08775, EC 1.14.13.-). Catalysed by 3-demethoxyubiquinol 3-hydroxylase: coq7.
- Menaquinone => Menaquinol. Menaquinone + H+ + NADH <=> Menaquinol + NAD+ (R02964, EC 1.6.5.2). Catalysed by NAD(P)H dehydrogenase (quinone): KUIN1_36260, KUIN1_37630, KUIN1_01150; NAD(P)H dehydrogenase (quinone): KUIN1_36670; NAD(P)H dehydrogenase (quinone): KUIN1_23060.
- 3-(4-Hydroxyphenyl)pyruvate => Homogentisate. 3-(4-Hydroxyphenyl)pyruvate + Oxygen <=> Homogentisate + CO2 (R02521, EC 1.13.11.27). Catalysed by 4-hydroxyphenylpyruvate dioxygenase: KUIN1_32900.
- 4-Hydroxybenzoyl-CoA => 4-Hydroxybenzoate. 4-Hydroxybenzoyl-CoA + H2O <=> 4-Hydroxybenzoate + CoA (R01301, EC 3.1.2.23). Catalysed by 4-hydroxybenzoyl-CoA thioesterase: KUIN1_14970.
- 2-Polyprenyl-6-methoxyphenol + Oxygen <=> 2-Polyprenyl-6-methoxy-1,4-benzoquinone + H2O (R08773, EC 1.14.13.-). Catalysed by 2-octaprenyl-6-methoxyphenol hydroxylase: KUIN1_03240.
- 2-Polyprenyl-6-methoxy-1,4-benzoquinone + S-Adenosyl-L-methionine <=> 2-Polyprenyl-3-methyl-6-methoxy-1,4-benzoquinone + S-Adenosyl-L-homocysteine (R08774). Catalysed by demethylmenaquinone methyltransferase / 2-methoxy-6-polyprenyl-1,4-benzoquinol methylase: ubiE.

Modules complete in this genome
- Ubiquinone biosynthesis, prokaryotes, chorismate (+ polyprenyl-PP) => ubiquinol (M00117)
